Fructose and mannose metabolism in Gardnerella vaginalis
Subsystem of 2702.181 (emmamglass/Gardnerella_Pangenome), a genome-scale metabolic model of Gardnerella vaginalis. It holds 3 reactions and 3 genes.
The model file names no subsystems; reactions are grouped by the subsystem or pathway that their identifiers have in BiGG, VMH, KEGG or MetaCyc, so a group may be only a fragment of its pathway.
Identifiers like actz:CWT12_07370 are KEGG genes, often of other species, which seem to stand in for this genome's matching genes.

1. D-Mannose 6-phosphate 1,6-phosphomutase (rxn32754_c), EC 5.4.2.8
   D-Mannose1-phosphate <=> D-mannose-6-phosphate  (cytosol)
   Genes: actz:CWT12_07370

2. ATP:D-fructose 6-phosphotransferase (rxn32658_c), EC 2.7.1.1, 2.7.1.4
   D-Fructose + ATP <=> ADP + H+ + 6-O-phosphonato-beta-D-fructofuranose  (cytosol)
   Genes: gva:HMPREF0424_0462

3. D-Fructose 1-phosphate D-glyceraldehyde-3-phosphate-lyase (rxn38459_c), EC 4.1.2.13
   D-fructose-1-phosphate <=> D-Glyceraldehyde + Glycerone-phosphate  (cytosol)
   Genes: gva:HMPREF0424_0114